SRR9221937.asm1 (Gibbons-Lab/2021_microbiome_course_data): Galactose metabolism
Organism: an organism or community that the file does not name
3 reactions and 3 genes.
The model file names no subsystems; reactions are grouped by the subsystem or pathway that their identifiers have in BiGG, VMH, KEGG or MetaCyc, so a group may be only a fragment of its pathway.

1. Galactose-6-phosphate isomerase
   D-Galactose 6-phosphate <=> D-Tagatose 6-phosphate  (cytosol)
   Genes: k141_77_35

2. CT6PT
   CTP + D-Tagatose 6-phosphate => CDP + H+ + D-Tagatose 1,6-biphosphate  (cytosol)
   Genes: k141_273_53 or k141_273_55

3. UT6PT
   D-Tagatose 6-phosphate + UTP => H+ + D-Tagatose 1,6-biphosphate + UDP  (cytosol)
   Genes: k141_273_53 or k141_273_55